One subsystem of AGORA2 Enterococcus faecalis B 4 111, a genome-scale metabolic model of Enterococcus faecalis B 4 111, version 2.01: 5 reactions and 8 genes.

1. L-arabinitol:NADP oxidoreductase, EC 1.1.1.21
   L-arabinitol + NADP+ <-> L-arabinose + H+ + NADPH  (cytosol)
   Genes: WOA_RS10285 or WOA_RS07520

2. D-mannonate hydrolyase, EC 4.2.1.8
   D-Mannonate -> 2-Dehydro-3-deoxy-D-gluconate + H2O  (cytosol)
   Genes: WOA_RS04760

3. 2-dehydro-3-deoxygluconokinase, EC 2.7.1.178, 2.7.1.45
   2-Dehydro-3-deoxy-D-gluconate + ATP -> 2-Dehydro-3-deoxy-D-gluconate 6-phosphate + ADP + H+  (cytosol)
   Genes: WOA_RS07315

4. L-ribulose-5-phosphate 3-epimerase, EC 5.1.3.22, 5.-.-.-
   L-Ribulose 5-phosphate <-> L-Xylulose 5-phosphate  (cytosol)
   Genes: 1169302.3.2490_38.peg or 1169302.3.2502_38.peg or 1169302.3.261_38.peg

5. L-ribulose-phosphate 4-epimerase, EC 5.1.3.4
   L-Ribulose 5-phosphate <-> D-xylulose 5-phosphate(2-)  (cytosol)
   Genes: WOA_RS10255

Genes: WOA_RS10285, WOA_RS07520, WOA_RS07315, WOA_RS04760, 1169302.3.2490_38.peg, 1169302.3.2502_38.peg, 1169302.3.261_38.peg, WOA_RS10255

Subsystem: Pentose and glucuronate interconversions